A KEGG organism pathway
Organism: Burkholderia pseudomultivorans (Prokaryotes > Bacteria > Betaproteobacteria > Burkholderia) (part 2 of 11)
Projected from a reference pathway through KEGG orthologs, so not all of it need apply to this organism.

Reaction sequence 6
8) 1-(5-Phospho-D-ribosyl)-5-amino-4-imidazolecarboxylate <=> 1-(5'-Phosphoribosyl)-5-amino-4-(N-succinocarboxamide)-imidazole. ATP + 1-(5-Phospho-D-ribosyl)-5-amino-4-imidazolecarboxylate + L-Aspartate <=> ADP + Orthophosphate + 1-(5'-Phosphoribosyl)-5-amino-4-(N-succinocarboxamide)-imidazole (R04591, EC 6.3.2.6). Catalysed by phosphoribosylaminoimidazole-succinocarboxamide synthase: WS57_31900.
9) 1-(5'-Phosphoribosyl)-5-amino-4-(N-succinocarboxamide)-imidazole <=> 1-(5'-Phosphoribosyl)-5-amino-4-imidazolecarboxamide. 1-(5'-Phosphoribosyl)-5-amino-4-(N-succinocarboxamide)-imidazole <=> Fumarate + 1-(5'-Phosphoribosyl)-5-amino-4-imidazolecarboxamide (R04559, EC 4.3.2.2). Catalysed by adenylosuccinate lyase: WS57_20755.
10) 1-(5'-Phosphoribosyl)-5-amino-4-imidazolecarboxamide <=> 1-(5'-Phosphoribosyl)-5-formamido-4-imidazolecarboxamide. 10-Formyltetrahydrofolate + 1-(5'-Phosphoribosyl)-5-amino-4-imidazolecarboxamide <=> Tetrahydrofolate + 1-(5'-Phosphoribosyl)-5-formamido-4-imidazolecarboxamide (R04560, EC 2.1.2.3). Catalysed by phosphoribosylaminoimidazolecarboxamide formyltransferase / IMP cyclohydrolase: purH (WS57_20880).
11) 1-(5'-Phosphoribosyl)-5-formamido-4-imidazolecarboxamide <=> IMP. IMP + H2O <=> 1-(5'-Phosphoribosyl)-5-formamido-4-imidazolecarboxamide (R01127, EC 3.5.4.10). Catalysed by phosphoribosylaminoimidazolecarboxamide formyltransferase / IMP cyclohydrolase: purH.

Reaction sequence 7
1) beta-D-Glucose 6-phosphate <=> D-Glucono-1,5-lactone 6-phosphate. beta-D-Glucose 6-phosphate + NADP+ <=> D-Glucono-1,5-lactone 6-phosphate + NADPH + H+ (R02736, EC 1.1.1.363, 1.1.1.49). Catalysed by glucose-6-phosphate 1-dehydrogenase: WS57_01225, WS57_22335. Alternatively: beta-D-Glucose 6-phosphate + NAD+ <=> D-Glucono-1,5-lactone 6-phosphate + NADH + H+ (R10907, EC 1.1.1.363). Catalysed by glucose-6-phosphate 1-dehydrogenase: WS57_01225, WS57_22335.
2) D-Glucono-1,5-lactone 6-phosphate <=> 6-Phospho-D-gluconate. D-Glucono-1,5-lactone 6-phosphate + H2O <=> 6-Phospho-D-gluconate (R02035, EC 3.1.1.31). Catalysed by 6-phosphogluconolactonase: WS57_22330; 6-phosphogluconolactonase: WS57_29665, WS57_30470.
3) 6-Phospho-D-gluconate <=> D-Ribulose 5-phosphate. 6-Phospho-D-gluconate + NADP+ <=> D-Ribulose 5-phosphate + CO2 + NADPH + H+ (R01528, EC 1.1.1.44). Catalysed by 6-phosphogluconate dehydrogenase: WS57_09090. Alternatively: 6-Phospho-D-gluconate + NAD+ <=> D-Ribulose 5-phosphate + CO2 + NADH + H+ (R10221, EC 1.1.1.343). Catalysed by 6-phosphogluconate dehydrogenase: WS57_09090.
4) D-Ribulose 5-phosphate <=> D-Xylulose 5-phosphate (R01529, EC 5.1.3.1). Catalysed by ribulose-phosphate 3-epimerase: WS57_20110.
5) From the product of step 3: D-Ribulose 5-phosphate <=> D-Ribose 5-phosphate. D-Ribose 5-phosphate <=> D-Ribulose 5-phosphate (R01056, EC 5.3.1.6). Catalysed by ribose 5-phosphate isomerase A: WS57_26260.
6) D-Ribose 5-phosphate + D-Xylulose 5-phosphate <=> Sedoheptulose 7-phosphate + D-Glyceraldehyde 3-phosphate. Sedoheptulose 7-phosphate + D-Glyceraldehyde 3-phosphate <=> D-Ribose 5-phosphate + D-Xylulose 5-phosphate (R01641, EC 2.2.1.1). Catalysed by transketolase: WS57_17190, WS57_17195, WS57_18925, WS57_18930, WS57_20625.
7) Sedoheptulose 7-phosphate + D-Glyceraldehyde 3-phosphate <=> D-Erythrose 4-phosphate + D-Fructose 6-phosphate (R08575, EC 2.2.1.2). Catalysed by transaldolase: WS57_30535.
8) D-Erythrose 4-phosphate + D-Xylulose 5-phosphate <=> D-Fructose 6-phosphate + D-Glyceraldehyde 3-phosphate. D-Fructose 6-phosphate + D-Glyceraldehyde 3-phosphate <=> D-Erythrose 4-phosphate + D-Xylulose 5-phosphate (R01067, EC 2.2.1.1). Catalysed by transketolase: WS57_17190, WS57_17195, WS57_18925, WS57_18930, WS57_20625.
9) D-Fructose 6-phosphate <=> alpha-D-Glucose 6-phosphate. alpha-D-Glucose 6-phosphate <=> D-Fructose 6-phosphate (R13199, EC 5.3.1.9). Catalysed by glucose-6-phosphate isomerase: WS57_27920.
10) alpha-D-Glucose 6-phosphate <=> beta-D-Glucose 6-phosphate (R02739, EC 5.3.1.9). Catalysed by glucose-6-phosphate isomerase: WS57_27920.

Reaction sequence 8
1) Pyruvate <=> (S)-2-Acetolactate. (S)-2-Acetolactate + CO2 <=> 2 Pyruvate (R00226, EC 2.2.1.6). Catalysed by acetolactate synthase I/II/III large subunit: WS57_04775, WS57_08085, WS57_09945, WS57_13655, WS57_30130; acetolactate synthase I/III small subunit: WS57_30125.
2) (S)-2-Acetolactate <=> 3-Hydroxy-3-methyl-2-oxobutanoic acid (R05071, EC 1.1.1.86). Catalysed by ketol-acid reductoisomerase: WS57_30120.
3) 3-Hydroxy-3-methyl-2-oxobutanoic acid => (R)-2,3-Dihydroxy-3-methylbutanoate. (R)-2,3-Dihydroxy-3-methylbutanoate + NADP+ <=> 3-Hydroxy-3-methyl-2-oxobutanoic acid + NADPH + H+ (R04440, EC 1.1.1.86). Catalysed by ketol-acid reductoisomerase: WS57_30120.
* Alternative to steps 2-3: (S)-2-Acetolactate => (R)-2,3-Dihydroxy-3-methylbutanoate. (R)-2,3-Dihydroxy-3-methylbutanoate + NADP+ <=> (S)-2-Acetolactate + NADPH + H+ (R04439, EC 1.1.1.86). Catalysed by ketol-acid reductoisomerase: WS57_30120.
4) (R)-2,3-Dihydroxy-3-methylbutanoate <=> 3-Methyl-2-oxobutanoic acid. (R)-2,3-Dihydroxy-3-methylbutanoate <=> 3-Methyl-2-oxobutanoic acid + H2O (R04441, EC 4.2.1.9). Catalysed by dihydroxy-acid dehydratase: WS57_07720, WS57_31055.
5) 3-Methyl-2-oxobutanoic acid <=> L-Valine. L-Valine + 2-Oxoglutarate <=> 3-Methyl-2-oxobutanoic acid + L-Glutamate (R01214, EC 2.6.1.42). Catalysed by branched-chain amino acid aminotransferase: WS57_31930.
6) New starting compound: 2-Oxobutanoate <=> (S)-2-Aceto-2-hydroxybutanoate. Pyruvate + 2-Oxobutanoate <=> (S)-2-Aceto-2-hydroxybutanoate + CO2 (R08648, EC 2.2.1.6). Catalysed by acetolactate synthase I/II/III large subunit: WS57_04775, WS57_08085, WS57_09945, WS57_13655, WS57_30130; acetolactate synthase I/III small subunit: WS57_30125.
7) (S)-2-Aceto-2-hydroxybutanoate <=> (R)-3-Hydroxy-3-methyl-2-oxopentanoate (R05069, EC 1.1.1.86). Catalysed by ketol-acid reductoisomerase: WS57_30120.
8) (R)-3-Hydroxy-3-methyl-2-oxopentanoate => (R)-2,3-Dihydroxy-3-methylpentanoate. (R)-2,3-Dihydroxy-3-methylpentanoate + NADP+ <=> (R)-3-Hydroxy-3-methyl-2-oxopentanoate + NADPH + H+ (R05068, EC 1.1.1.86). Catalysed by ketol-acid reductoisomerase: WS57_30120.
9) (R)-2,3-Dihydroxy-3-methylpentanoate <=> (S)-3-Methyl-2-oxopentanoic acid. (R)-2,3-Dihydroxy-3-methylpentanoate <=> (S)-3-Methyl-2-oxopentanoic acid + H2O (R05070, EC 4.2.1.9). Catalysed by dihydroxy-acid dehydratase: WS57_07720, WS57_31055.
10) (S)-3-Methyl-2-oxopentanoic acid <=> L-Isoleucine. L-Isoleucine + 2-Oxoglutarate <=> (S)-3-Methyl-2-oxopentanoic acid + L-Glutamate (R02199, EC 2.6.1.42). Catalysed by branched-chain amino acid aminotransferase: WS57_31930.

Reaction sequence 9
1) L-Glutamate <=> L-Glutamyl-tRNA(Glu). tRNA(Glu) + L-Glutamate + ATP <=> L-Glutamyl-tRNA(Glu) + Diphosphate + AMP (R05578, EC 6.1.1.17). Catalysed by glutamyl-tRNA synthetase: WS57_28875.
2) L-Glutamyl-tRNA(Glu) <=> (S)-4-Amino-5-oxopentanoate. L-Glutamyl-tRNA(Glu) + NADPH + H+ <=> (S)-4-Amino-5-oxopentanoate + tRNA(Glu) + NADP+ (R04109, EC 1.2.1.70). Catalysed by glutamyl-tRNA reductase: WS57_19980.
3) (S)-4-Amino-5-oxopentanoate <=> 5-Aminolevulinate. 5-Aminolevulinate <=> (S)-4-Amino-5-oxopentanoate (R02272, EC 5.4.3.8). Catalysed by glutamate-1-semialdehyde 2,1-aminomutase: WS57_00380, WS57_22310.
4) 5-Aminolevulinate <=> Porphobilinogen. 2 5-Aminolevulinate <=> Porphobilinogen + 2 H2O (R00036, EC 4.2.1.24). Catalysed by porphobilinogen synthase: WS57_19390.
5) Porphobilinogen <=> Hydroxymethylbilane. 4 Porphobilinogen + H2O <=> Hydroxymethylbilane + 4 Ammonia (R00084, EC 2.5.1.61). Catalysed by hydroxymethylbilane synthase: WS57_30855.
6) Hydroxymethylbilane <=> Uroporphyrinogen III. Hydroxymethylbilane <=> Uroporphyrinogen III + H2O (R03165, EC 4.2.1.75). Catalysed by uroporphyrinogen III methyltransferase / synthase: WS57_30850.
7) Uroporphyrinogen III <=> Coproporphyrinogen III. Uroporphyrinogen III <=> Coproporphyrinogen III + 4 CO2 (R03197, EC 4.1.1.37). Catalysed by uroporphyrinogen decarboxylase: WS57_13530.
8) Coproporphyrinogen III <=> Protoporphyrinogen IX. Coproporphyrinogen III + Oxygen <=> Protoporphyrinogen IX + 2 CO2 + 2 H2O (R03220, EC 1.3.3.3). Catalysed by coproporphyrinogen III oxidase: WS57_30290. Alternatively: Coproporphyrinogen III + 2 S-Adenosyl-L-methionine <=> Protoporphyrinogen IX + 2 CO2 + 2 L-Methionine + 2 5'-Deoxyadenosine (R06895, EC 1.3.98.3). Catalysed by oxygen-independent coproporphyrinogen III oxidase: WS57_21985.
9) Protoporphyrinogen IX <=> Protoporphyrin. Protoporphyrinogen IX + 3 Acceptor <=> Protoporphyrin + 3 Reduced acceptor (R12605, EC 1.3.99.-). Catalysed by protoporphyrinogen IX oxidase: WS57_20710.
10) Protoporphyrin <=> Heme. Protoporphyrin + Fe2+ <=> Heme + 2 H+ (R00310, EC 4.98.1.1). Catalysed by protoporphyrin/coproporphyrin ferrochelatase: WS57_21150.

Reaction sequence 10
1) 5-Phospho-alpha-D-ribose 1-diphosphate <=> 1-(5-Phospho-D-ribosyl)-ATP. 1-(5-Phospho-D-ribosyl)-ATP + Diphosphate <=> ATP + 5-Phospho-alpha-D-ribose 1-diphosphate (R01071, EC 2.4.2.17). Catalysed by ATP phosphoribosyltransferase: hisG (WS57_19620); ATP phosphoribosyltransferase regulatory subunit: hisZ (WS57_27320).
2) 1-(5-Phospho-D-ribosyl)-ATP <=> Phosphoribosyl-AMP. 1-(5-Phospho-D-ribosyl)-ATP + H2O <=> Phosphoribosyl-AMP + Diphosphate (R04035, EC 3.6.1.31). Catalysed by phosphoribosyl-ATP pyrophosphohydrolase: WS57_19665.
3) Phosphoribosyl-AMP <=> 5-(5-Phospho-D-ribosylaminoformimino)-1-(5-phosphoribosyl)-imidazole-4-carboxamide. Phosphoribosyl-AMP + H2O <=> 5-(5-Phospho-D-ribosylaminoformimino)-1-(5-phosphoribosyl)-imidazole-4-carboxamide (R04037, EC 3.5.4.19). Catalysed by phosphoribosyl-AMP cyclohydrolase: WS57_19660.
4) 5-(5-Phospho-D-ribosylaminoformimino)-1-(5-phosphoribosyl)-imidazole-4-carboxamide <=> N-(5'-Phospho-D-1'-ribulosylformimino)-5-amino-1-(5''-phospho-D-ribosyl)-4-imidazolecarboxamide (R04640, EC 5.3.1.16). Catalysed by phosphoribosylformimino-5-aminoimidazole carboxamide ribotide isomerase: WS57_19650.
5) N-(5'-Phospho-D-1'-ribulosylformimino)-5-amino-1-(5''-phospho-D-ribosyl)-4-imidazolecarboxamide <=> D-erythro-1-(Imidazol-4-yl)glycerol 3-phosphate. N-(5'-Phospho-D-1'-ribulosylformimino)-5-amino-1-(5''-phospho-D-ribosyl)-4-imidazolecarboxamide + L-Glutamine <=> D-erythro-1-(Imidazol-4-yl)glycerol 3-phosphate + 1-(5'-Phosphoribosyl)-5-amino-4-imidazolecarboxamide + L-Glutamate (R04558, EC 4.3.2.10). Catalysed by imidazole glycerol-phosphate synthase subunit HisF: WS57_19655; imidazole glycerol-phosphate synthase subunit HisH: hisH (WS57_19645).
6) D-erythro-1-(Imidazol-4-yl)glycerol 3-phosphate <=> 3-(Imidazol-4-yl)-2-oxopropyl phosphate. D-erythro-1-(Imidazol-4-yl)glycerol 3-phosphate <=> 3-(Imidazol-4-yl)-2-oxopropyl phosphate + H2O (R03457, EC 4.2.1.19). Catalysed by imidazoleglycerol-phosphate dehydratase: WS57_19635.
7) 3-(Imidazol-4-yl)-2-oxopropyl phosphate <=> L-Histidinol phosphate. L-Histidinol phosphate + 2-Oxoglutarate <=> 3-(Imidazol-4-yl)-2-oxopropyl phosphate + L-Glutamate (R03243, EC 2.6.1.9). Catalysed by histidinol-phosphate aminotransferase: WS57_17220, WS57_19630, WS57_32785.
8) L-Histidinol phosphate <=> L-Histidinol. L-Histidinol phosphate + H2O <=> L-Histidinol + Orthophosphate (R03013, EC 3.1.3.15). Catalysed by histidinol-phosphatase: WS57_21205.
9) L-Histidinol <=> L-Histidinal. L-Histidinol + NAD+ <=> L-Histidinal + NADH + H+ (R03012, EC 1.1.1.23). Catalysed by histidinol dehydrogenase: WS57_19625.
10) L-Histidinal <=> L-Histidine. L-Histidinal + H2O + NAD+ <=> L-Histidine + NADH + H+ (R01163, EC 1.1.1.23). Catalysed by histidinol dehydrogenase: WS57_19625.

Reaction sequence 11
1) alpha-D-Glucose <=> alpha-D-Glucose 6-phosphate. ATP + alpha-D-Glucose <=> ADP + alpha-D-Glucose 6-phosphate (R01786, EC 2.7.1.2). Catalysed by glucokinase: WS57_22325.
2) alpha-D-Glucose 6-phosphate <=> D-Fructose 6-phosphate. Reaction R13199 (WS57_27920), as in step 9 of reaction sequence 7.
3) D-Fructose 6-phosphate <=> D-Fructose 1,6-bisphosphate. ATP + D-Fructose 6-phosphate <=> ADP + D-Fructose 1,6-bisphosphate (R00756, EC 2.7.1.11). Catalysed by 6-phosphofructokinase 2: WS57_24670.
4) D-Fructose 1,6-bisphosphate <=> Glycerone phosphate + D-Glyceraldehyde 3-phosphate (R01068, EC 4.1.2.13). Catalysed by fructose-bisphosphate aldolase, class II: WS57_31905.
5) Glycerone phosphate <=> D-Glyceraldehyde 3-phosphate. D-Glyceraldehyde 3-phosphate <=> Glycerone phosphate (R01015, EC 5.3.1.1). Catalysed by triosephosphate isomerase (TIM): WS57_30065.
6) D-Glyceraldehyde 3-phosphate <=> 3-Phospho-D-glyceroyl phosphate. D-Glyceraldehyde 3-phosphate + Orthophosphate + NAD+ <=> 3-Phospho-D-glyceroyl phosphate + NADH + H+ (R01061, EC 1.2.1.12). Catalysed by glyceraldehyde 3-phosphate dehydrogenase (phosphorylating): gapA (WS57_20630).
7) 3-Phospho-D-glyceroyl phosphate <=> 3-Phospho-D-glycerate. ATP + 3-Phospho-D-glycerate <=> ADP + 3-Phospho-D-glyceroyl phosphate (R01512, EC 2.7.2.3). Catalysed by phosphoglycerate kinase: WS57_31915.
8) 3-Phospho-D-glycerate <=> 2-Phospho-D-glycerate. 2-Phospho-D-glycerate <=> 3-Phospho-D-glycerate (R01518, EC 5.4.2.11). Catalysed by 2,3-bisphosphoglycerate-dependent phosphoglycerate mutase: gpmA (WS57_33040); 2,3-bisphosphoglycerate-dependent phosphoglycerate mutase: WS57_20850.
9) 2-Phospho-D-glycerate <=> Phosphoenolpyruvate. 2-Phospho-D-glycerate <=> Phosphoenolpyruvate + H2O (R00658, EC 4.2.1.11). Catalysed by enolase 1/2/3: eno (WS57_29120).
10) Phosphoenolpyruvate <=> Pyruvate. ATP + Pyruvate <=> ADP + Phosphoenolpyruvate (R00200, EC 2.7.1.40). Catalysed by pyruvate kinase: WS57_02860, WS57_31910.

Reaction sequence 12
1) L-Aspartate <=> 4-Phospho-L-aspartate. ATP + L-Aspartate <=> ADP + 4-Phospho-L-aspartate (R00480, EC 2.7.2.4). Catalysed by aspartate kinase: WS57_28970.
2) 4-Phospho-L-aspartate <=> L-Aspartate 4-semialdehyde. L-Aspartate 4-semialdehyde + Orthophosphate + NADP+ <=> 4-Phospho-L-aspartate + NADPH + H+ (R02291, EC 1.2.1.11). Catalysed by aspartate-semialdehyde dehydrogenase: WS57_08835.
3) L-Aspartate 4-semialdehyde <=> (2S,4S)-4-Hydroxy-2,3,4,5-tetrahydrodipicolinate. L-Aspartate 4-semialdehyde + Pyruvate <=> (2S,4S)-4-Hydroxy-2,3,4,5-tetrahydrodipicolinate + H2O (R10147, EC 4.3.3.7). Catalysed by 4-hydroxy-tetrahydrodipicolinate synthase: WS57_18365, WS57_29060, WS57_33520.
4) (2S,4S)-4-Hydroxy-2,3,4,5-tetrahydrodipicolinate <=> 2,3,4,5-Tetrahydrodipicolinate. 2,3,4,5-Tetrahydrodipicolinate + NAD+ + H2O <=> (2S,4S)-4-Hydroxy-2,3,4,5-tetrahydrodipicolinate + NADH + H+ (R04198, EC 1.17.1.8). Catalysed by 4-hydroxy-tetrahydrodipicolinate reductase: WS57_20675. Alternatively: 2,3,4,5-Tetrahydrodipicolinate + NADP+ + H2O <=> (2S,4S)-4-Hydroxy-2,3,4,5-tetrahydrodipicolinate + NADPH + H+ (R04199, EC 1.17.1.8). Catalysed by 4-hydroxy-tetrahydrodipicolinate reductase: WS57_20675.
5) 2,3,4,5-Tetrahydrodipicolinate <=> N-Succinyl-2-L-amino-6-oxoheptanedioate. Succinyl-CoA + 2,3,4,5-Tetrahydrodipicolinate + H2O <=> CoA + N-Succinyl-2-L-amino-6-oxoheptanedioate (R04365, EC 2.3.1.117). Catalysed by 2,3,4,5-tetrahydropyridine-2,6-dicarboxylate N-succinyltransferase: WS57_28700.
6) N-Succinyl-2-L-amino-6-oxoheptanedioate <=> N-Succinyl-LL-2,6-diaminoheptanedioate. N-Succinyl-LL-2,6-diaminoheptanedioate + 2-Oxoglutarate <=> N-Succinyl-2-L-amino-6-oxoheptanedioate + L-Glutamate (R04475, EC 2.6.1.17). Catalysed by acetylornithine/N-succinyldiaminopimelate aminotransferase: argD (WS57_31245); N-succinyldiaminopimelate aminotransferase: WS57_28695.
7) N-Succinyl-LL-2,6-diaminoheptanedioate <=> LL-2,6-Diaminoheptanedioate. N-Succinyl-LL-2,6-diaminoheptanedioate + H2O <=> Succinate + LL-2,6-Diaminoheptanedioate (R02734, EC 3.5.1.18). Catalysed by succinyl-diaminopimelate desuccinylase: WS57_28710.
8) LL-2,6-Diaminoheptanedioate <=> meso-2,6-Diaminoheptanedioate (R02735, EC 5.1.1.7). Catalysed by diaminopimelate epimerase: WS57_34215.
9) meso-2,6-Diaminoheptanedioate <=> L-Lysine. meso-2,6-Diaminoheptanedioate <=> L-Lysine + CO2 (R00451, EC 4.1.1.20). Catalysed by diaminopimelate decarboxylase: WS57_03810.

Reaction sequence 13
1) Cob(II)yrinate a,c diamide <=> Adenosyl cobyrinate a,c diamide. 2 ATP + 2 Cob(II)yrinate a,c diamide + [Reduced NADPH---hemoprotein reductase] <=> 2 Triphosphate + 2 Adenosyl cobyrinate a,c diamide + [Oxidized NADPH---hemoprotein reductase] (R12184, EC 2.5.1.17). Catalysed by cob(I)alamin adenosyltransferase: WS57_21100; cob(I)alamin adenosyltransferase: WS57_26745.
2) Adenosyl cobyrinate a,c diamide <=> Adenosyl cobyrinate hexaamide. Adenosyl cobyrinate a,c diamide + 4 L-Glutamine + 4 ATP + 4 H2O <=> Adenosyl cobyrinate hexaamide + 4 L-Glutamate + 4 Orthophosphate + 4 ADP (R05225, EC 6.3.5.10). Catalysed by adenosylcobyric acid synthase: WS57_30975.
3) Adenosyl cobyrinate hexaamide <=> Adenosyl cobinamide. ATP + Adenosyl cobyrinate hexaamide + (R)-1-Aminopropan-2-ol <=> ADP + Orthophosphate + Adenosyl cobinamide (R07302, EC 6.3.1.10). Catalysed by cobalamin biosynthesis protein CobC: WS57_30990; adenosylcobinamide-phosphate synthase: WS57_22920, WS57_30985.
4) Adenosyl cobinamide <=> Adenosyl cobinamide phosphate. Adenosyl cobinamide + ATP <=> Adenosyl cobinamide phosphate + ADP (R05221, EC 2.7.1.156). Catalysed by adenosylcobinamide kinase / adenosylcobinamide-phosphate guanylyltransferase: WS57_30980. Alternatively: Adenosyl cobinamide + GTP <=> Adenosyl cobinamide phosphate + GDP (R06558, EC 2.7.1.156). Catalysed by adenosylcobinamide kinase / adenosylcobinamide-phosphate guanylyltransferase: WS57_30980.
* Alternative to steps 3-4: Adenosyl cobyrinate hexaamide <=> Adenosyl cobinamide phosphate. Adenosyl cobyrinate hexaamide + D-1-Aminopropan-2-ol O-phosphate + ATP <=> Adenosyl cobinamide phosphate + ADP + Orthophosphate (R06529, EC 6.3.1.10). Catalysed by cobalamin biosynthesis protein CobC: WS57_30990; adenosylcobinamide-phosphate synthase: WS57_22920, WS57_30985.
5) Adenosyl cobinamide phosphate <=> Adenosine-GDP-cobinamide. Adenosyl cobinamide phosphate + GTP <=> Adenosine-GDP-cobinamide + Diphosphate (R05222, EC 2.7.7.62). Catalysed by adenosylcobinamide kinase / adenosylcobinamide-phosphate guanylyltransferase: WS57_30980.
6) New starting compound: Dimethylbenzimidazole <=> N1-(5-Phospho-alpha-D-ribosyl)-5,6-dimethylbenzimidazole. Nicotinate D-ribonucleotide + Dimethylbenzimidazole <=> Nicotinate + N1-(5-Phospho-alpha-D-ribosyl)-5,6-dimethylbenzimidazole + H+ (R04148, EC 2.4.2.21). Catalysed by nicotinate-nucleotide--dimethylbenzimidazole phosphoribosyltransferase: WS57_31010.
7) N1-(5-Phospho-alpha-D-ribosyl)-5,6-dimethylbenzimidazole <=> alpha-Ribazole. N1-(5-Phospho-alpha-D-ribosyl)-5,6-dimethylbenzimidazole + H2O <=> alpha-Ribazole + Orthophosphate (R04594, EC 3.1.3.73). Catalysed by alpha-ribazole phosphatase: WS57_31000.
8) Adenosine-GDP-cobinamide + alpha-Ribazole <=> Cobamide coenzyme. Cobamide coenzyme + GMP <=> Adenosine-GDP-cobinamide + alpha-Ribazole (R05223, EC 2.7.8.26). Catalysed by adenosylcobinamide-GDP ribazoletransferase: WS57_31005.

Reaction sequence 14
1) Oxaloacetate + Propanoyl-CoA <=> 2-Methylcitrate. 2-Methylcitrate + CoA <=> Propanoyl-CoA + Oxaloacetate + H2O (R00931, EC 2.3.3.5). Catalysed by 2-methylcitrate synthase: WS57_00895.
2) 2-Methylcitrate <=> 2-Methyl-trans-aconitate. 2-Methylcitrate <=> 2-Methyl-trans-aconitate + H2O (R11263, EC 4.2.1.117). Catalysed by 2-methylcitrate dehydratase (2-methyl-trans-aconitate forming): WS57_00900.
3) 2-Methyl-trans-aconitate <=> (Z)-But-2-ene-1,2,3-tricarboxylate (R11264, EC 5.3.3.-). Catalysed by 2-methylaconitate isomerase: WS57_00905.
* Alternative to steps 2-3: 2-Methylcitrate <=> (Z)-But-2-ene-1,2,3-tricarboxylate. 2-Methylcitrate <=> (Z)-But-2-ene-1,2,3-tricarboxylate + H2O (R04424, EC 4.2.1.79). Catalysed by 2-methylcitrate dehydratase: prpD (WS57_08985).
4) (Z)-But-2-ene-1,2,3-tricarboxylate <=> (2S,3R)-3-Hydroxybutane-1,2,3-tricarboxylate. (2S,3R)-3-Hydroxybutane-1,2,3-tricarboxylate <=> (Z)-But-2-ene-1,2,3-tricarboxylate + H2O (R04425, EC 4.2.1.99). Catalysed by aconitate hydratase 2 / 2-methylisocitrate dehydratase: WS57_06105; aconitate hydratase A / 2-methylisocitrate dehydratase: acnA.
5) (2S,3R)-3-Hydroxybutane-1,2,3-tricarboxylate <=> Succinate. (2S,3R)-3-Hydroxybutane-1,2,3-tricarboxylate <=> Pyruvate + Succinate (R00409, EC 4.1.3.30). Catalysed by isocitrate/methylisocitrate lyase: WS57_22295, WS57_28790; methylisocitrate lyase: prpB (WS57_00890).
6) Succinate <=> Fumarate. Reaction R02164 (WS57_08950, sdhB, WS57_08960, WS57_08955), as in step 8 of reaction sequence 4.
7) Fumarate <=> (S)-Malate. Reaction R01082 (WS57_29750, WS57_23000), as in step 9 of reaction sequence 4.
8) (S)-Malate <=> Oxaloacetate. Reaction R00342 (WS57_08970), as in step 10 of reaction sequence 4. Alternatively: Reaction R00361 (WS57_12110), as in step 10 of reaction sequence 4.

Reaction sequence 15
1) L-Leucine <=> 4-Methyl-2-oxopentanoate. L-Leucine + 2-Oxoglutarate <=> 4-Methyl-2-oxopentanoate + L-Glutamate (R01090, EC 2.6.1.42). Catalysed by branched-chain amino acid aminotransferase: WS57_31930.
2) 4-Methyl-2-oxopentanoate + Enzyme N6-(lipoyl)lysine => [Dihydrolipoyllysine-residue (2-methylpropanoyl)transferase] S-(3-methylbutanoyl)dihydrolipoyllysine. 4-Methyl-2-oxopentanoate + Thiamin diphosphate <=> 3-Methyl-1-hydroxybutyl-ThPP + CO2 (R07601, EC 1.2.4.4). Catalysed by 2-oxoisovalerate dehydrogenase E1 component subunit alpha: WS57_16600; 2-oxoisovalerate dehydrogenase E1 component subunit beta: WS57_16595. Then: 3-Methyl-1-hydroxybutyl-ThPP + Enzyme N6-(lipoyl)lysine <=> [Dihydrolipoyllysine-residue (2-methylpropanoyl)transferase] S-(3-methylbutanoyl)dihydrolipoyllysine + Thiamin diphosphate (R07602, EC 1.2.4.4). Catalysed by 2-oxoisovalerate dehydrogenase E1 component subunit alpha: WS57_16600; 2-oxoisovalerate dehydrogenase E1 component subunit beta: WS57_16595.
3) [Dihydrolipoyllysine-residue (2-methylpropanoyl)transferase] S-(3-methylbutanoyl)dihydrolipoyllysine <=> 3-Methylbutanoyl-CoA + Enzyme N6-(dihydrolipoyl)lysine. 3-Methylbutanoyl-CoA + Enzyme N6-(dihydrolipoyl)lysine <=> CoA + [Dihydrolipoyllysine-residue (2-methylpropanoyl)transferase] S-(3-methylbutanoyl)dihydrolipoyllysine (R04097, EC 2.3.1.168). Catalysed by 2-oxoisovalerate dehydrogenase E2 component (dihydrolipoyl transacylase): WS57_16590.
4) Enzyme N6-(dihydrolipoyl)lysine <=> Enzyme N6-(lipoyl)lysine. Reaction R07618 (WS57_16585, WS57_26025, WS57_29265), as in step 6 of reaction sequence 4.
5) From the product of step 3: 3-Methylbutanoyl-CoA <=> 3-Methylcrotonyl-CoA. 3-Methylbutanoyl-CoA + FAD <=> 3-Methylcrotonyl-CoA + FADH2 (R04095, EC 1.3.8.4, 1.3.8.7). Catalysed by acyl-CoA dehydrogenase: WS57_07360, WS57_08125, WS57_12315, WS57_16900, WS57_16930, WS57_26815, WS57_34860; isovaleryl-CoA dehydrogenase: WS57_01950.
6) 3-Methylcrotonyl-CoA <=> 3-Methylglutaconyl-CoA. ATP + 3-Methylcrotonyl-CoA + HCO3- <=> ADP + Orthophosphate + 3-Methylglutaconyl-CoA (R04138, EC 6.4.1.4). Catalysed by 3-methylcrotonyl-CoA carboxylase alpha subunit: WS57_01965; 3-methylcrotonyl-CoA carboxylase beta subunit: WS57_01955.
7) 3-Methylglutaconyl-CoA <=> (S)-3-Hydroxy-3-methylglutaryl-CoA. (S)-3-Hydroxy-3-methylglutaryl-CoA <=> 3-Methylglutaconyl-CoA + H2O (R02085, EC 4.2.1.18). Catalysed by methylglutaconyl-CoA hydratase: WS57_01960, WS57_05455.
8) (S)-3-Hydroxy-3-methylglutaryl-CoA <=> Acetoacetate. (S)-3-Hydroxy-3-methylglutaryl-CoA <=> Acetyl-CoA + Acetoacetate (R01360, EC 4.1.3.4). Catalysed by hydroxymethylglutaryl-CoA lyase: WS57_33600.

Reaction sequence 16
1) Oxaloacetate <=> Phosphoenolpyruvate. GTP + Oxaloacetate <=> GDP + Phosphoenolpyruvate + CO2 (R00431, EC 4.1.1.32). Catalysed by phosphoenolpyruvate carboxykinase (GTP): WS57_06200. Alternatively: ITP + Oxaloacetate <=> IDP + Phosphoenolpyruvate + CO2 (R00726, EC 4.1.1.32). Catalysed by phosphoenolpyruvate carboxykinase (GTP): WS57_06200.
2) Phosphoenolpyruvate <=> 2-Phospho-D-glycerate. Reaction R00658 (eno), as in step 9 of reaction sequence 11.
3) 2-Phospho-D-glycerate <=> 3-Phospho-D-glycerate. Reaction R01518 (gpmA, WS57_20850), as in step 8 of reaction sequence 11.
4) 3-Phospho-D-glycerate <=> 3-Phospho-D-glyceroyl phosphate. Reaction R01512 (WS57_31915), as in step 7 of reaction sequence 11.
5) 3-Phospho-D-glyceroyl phosphate <=> D-Glyceraldehyde 3-phosphate. Reaction R01061 (gapA), as in step 6 of reaction sequence 11.
6) D-Glyceraldehyde 3-phosphate <=> Glycerone phosphate. Reaction R01015 (WS57_30065), as in step 5 of reaction sequence 11.
7) Glycerone phosphate + D-Glyceraldehyde 3-phosphate <=> D-Fructose 1,6-bisphosphate. Reaction R01068 (WS57_31905), as in step 4 of reaction sequence 11.
8) D-Fructose 1,6-bisphosphate <=> D-Fructose 6-phosphate. D-Fructose 1,6-bisphosphate + H2O <=> D-Fructose 6-phosphate + Orthophosphate (R00762, EC 3.1.3.11). Catalysed by fructose-1,6-bisphosphatase I: WS57_22620.

Reaction sequence 17
1) Chorismate <=> 4-Hydroxybenzoate. 4-Hydroxybenzoate + Pyruvate <=> Chorismate (R01302, EC 4.1.3.40). Catalysed by chorismate lyase: WS57_30580; chorismate lyase / 3-hydroxybenzoate synthase: WS57_32540.
2) 4-Hydroxybenzoate + all-trans-Polyprenyl diphosphate <=> 4-Hydroxy-3-polyprenylbenzoate. all-trans-Polyprenyl diphosphate + 4-Hydroxybenzoate <=> 4-Hydroxy-3-polyprenylbenzoate + Diphosphate (R05000, EC 2.5.1.39). Catalysed by 4-hydroxybenzoate polyprenyltransferase: WS57_21065.
3) 4-Hydroxy-3-polyprenylbenzoate <=> 2-Polyprenylphenol. 2-Polyprenylphenol + CO2 <=> 4-Hydroxy-3-polyprenylbenzoate (R04985, EC 4.1.1.98). Catalysed by 4-hydroxy-3-polyprenylbenzoate decarboxylase: WS57_22255; flavin prenyltransferase: WS57_17160, WS57_19960.
4) 2-Polyprenylphenol <=> 2-Polyprenyl-6-hydroxyphenol. 2-Polyprenylphenol + NADPH + H+ + Oxygen <=> 2-Polyprenyl-6-hydroxyphenol + NADP+ + H2O (R08768, EC 1.14.13.240). Catalysed by 2-polyprenylphenol 6-hydroxylase: WS57_20055.
5) 2-Polyprenyl-6-hydroxyphenol <=> 2-Polyprenyl-6-methoxyphenol. 2-Polyprenyl-6-hydroxyphenol + S-Adenosyl-L-methionine <=> 2-Polyprenyl-6-methoxyphenol + S-Adenosyl-L-homocysteine (R08769, EC 2.1.1.222). Catalysed by 2-polyprenyl-6-hydroxyphenyl methylase / 3-demethylubiquinone-9 3-methyltransferase: WS57_22740.
6) 2-Polyprenyl-6-methoxyphenol <=> 2-Methoxy-6-all-trans-polyprenyl-1,4-benzoquinol. 2-Polyprenyl-6-methoxyphenol + Oxygen <=> 2-Methoxy-6-all-trans-polyprenyl-1,4-benzoquinol + H2O (R12658, EC 1.14.13.-). Catalysed by 2-octaprenyl-6-methoxyphenol hydroxylase: WS57_20895.
7) 2-Methoxy-6-all-trans-polyprenyl-1,4-benzoquinol <=> 5-Methoxy-2-methyl-3-(all-trans-polyprenyl)benzene-1,4-diol. S-Adenosyl-L-methionine + 2-Methoxy-6-all-trans-polyprenyl-1,4-benzoquinol <=> S-Adenosyl-L-homocysteine + 5-Methoxy-2-methyl-3-(all-trans-polyprenyl)benzene-1,4-diol (R09737, EC 2.1.1.201). Catalysed by demethylmenaquinone methyltransferase / 2-methoxy-6-polyprenyl-1,4-benzoquinol methylase: WS57_32410.
8) 5-Methoxy-2-methyl-3-(all-trans-polyprenyl)benzene-1,4-diol <=> 3-Demethylubiquinol. 5-Methoxy-2-methyl-3-(all-trans-polyprenyl)benzene-1,4-diol + Reduced acceptor + Oxygen <=> 3-Demethylubiquinol + Acceptor + H2O (R12067, EC 1.14.99.60). Catalysed by 3-demethoxyubiquinol 3-hydroxylase: WS57_20200.
9) 3-Demethylubiquinol <=> Ubiquinol. S-Adenosyl-L-methionine + 3-Demethylubiquinol <=> S-Adenosyl-L-homocysteine + Ubiquinol (R12657, EC 2.1.1.64). Catalysed by 2-polyprenyl-6-hydroxyphenyl methylase / 3-demethylubiquinone-9 3-methyltransferase: WS57_22740.

Reaction sequence 18
1) ADP <=> dADP. dADP + Thioredoxin disulfide + H2O <=> Thioredoxin + ADP (R02017, EC 1.17.4.1). Catalysed by ribonucleoside-diphosphate reductase alpha chain: WS57_20425, WS57_24665; ribonucleoside-diphosphate reductase beta chain: WS57_20430.
2) dADP <=> dATP. ATP + dADP <=> ADP + dATP (R01137, EC 2.7.4.6). Catalysed by nucleoside-diphosphate kinase: WS57_27390.
3) New starting compound: GDP <=> dGDP. dGDP + Thioredoxin disulfide + H2O <=> GDP + Thioredoxin (R02019, EC 1.17.4.1). Catalysed by ribonucleoside-diphosphate reductase alpha chain: WS57_20425, WS57_24665; ribonucleoside-diphosphate reductase beta chain: WS57_20430.
4) dGDP <=> dGTP. ATP + dGDP <=> ADP + dGTP (R01857, EC 2.7.4.6). Catalysed by nucleoside-diphosphate kinase: WS57_27390.
5) New starting compound: CDP <=> dCDP. dCDP + Thioredoxin disulfide + H2O <=> Thioredoxin + CDP (R02024, EC 1.17.4.1). Catalysed by ribonucleoside-diphosphate reductase alpha chain: WS57_20425, WS57_24665; ribonucleoside-diphosphate reductase beta chain: WS57_20430.

Name of this pathway: Metabolic pathways - Burkholderia pseudomultivorans
KEGG pathway bpsl01100
